P3_G8 (Mvgnu/glyclact): Cysteine Metabolism
Organism: an organism or community that the file does not name
11 reactions and 26 genes.
The model file names no subsystems; reactions are grouped by the subsystem or pathway that their identifiers have in BiGG, VMH, KEGG or MetaCyc, so a group may be only a fragment of its pathway.

reaction | equation | compartment | EC | gene rule | PMID
Alanyl aminopeptidase (cys-gly) | Cys Gly + H2O -> L-Cysteine + Glycine | cytosol | 3.4.11.1, 3.4.11.2, 3.4.11.23, 3.4.13.-, 3.4.13.18 | MAJGOJGM_01247 or MAJGOJGM_04039 or MAJGOJGM_04665 or (MAJGOJGM_01445 and MAJGOJGM_02944 and MAJGOJGM_05398) | -
Cysteine Desulfhydrase | L-Cysteine + H2O -> Hydrogen sulfide + Ammonium + Pyruvate | cytosol | 4.4.1.1, 4.4.1.28, 4.4.1.8 | MAJGOJGM_01023 or MAJGOJGM_04994 | -
Cysteine synthase | O-Acetyl-L-serine + Hydrogen sulfide -> Acetate + L-Cysteine + H+ | cytosol | 2.5.1.47, 2.5.1.65 | MAJGOJGM_00582 or MAJGOJGM_03637 | -
D-cysteine desulfhydrase | D-Cysteine + H2O -> Hydrogen sulfide + Ammonium + Pyruvate | cytosol | 4.4.1.15 | MAJGOJGM_01023 | -
Sulfate adenyltransferase | ATP + GTP + H2O + Sulfate -> Adenosine 5'-phosphosulfate + GDP + Phosphate + Diphosphate | cytosol | 2.7.7.4 | MAJGOJGM_03614 | -
Adenylyl-sulfate kinase | Adenosine 5'-phosphosulfate + ATP -> ADP + H+ + 3'-Phosphoadenylyl sulfate | cytosol | 2.7.1.25 | MAJGOJGM_04856 or MAJGOJGM_05246 or (MAJGOJGM_03614 and MAJGOJGM_03615) | -
Phosphoadenylyl-sulfate reductase (thioredoxin) | 3'-Phosphoadenylyl sulfate + Reduced thioredoxin -> 2 H+ + Adenosine 3',5'-bisphosphate + Sulfite + Oxidized thioredoxin | cytosol | 1.8.4.8 | MAJGOJGM_00354 or MAJGOJGM_01386 or MAJGOJGM_03695 or MAJGOJGM_03805 or MAJGOJGM_04759 or (MAJGOJGM_03695 and MAJGOJGM_05980) or (MAJGOJGM_03805 and MAJGOJGM_05980) | -
3',5'-bisphosphate nucleotidase | H2O + Adenosine 3',5'-bisphosphate -> AMP + Phosphate | cytosol | 3.1.3.7, 3.1.3.97 | MAJGOJGM_05245 or MAJGOJGM_06605 or MAJGOJGM_06700 | -
Sulfite reductase (NADPH2) | 5 H+ + 3 NADPH + Sulfite -> 3 H2O + Hydrogen sulfide + 3 NADP+ | cytosol | 1.8.1.2 | MAJGOJGM_02290 | -
Phosphoadenylyl-sulfate reductase (glutaredoxin) | Glutaredoxin (reduced) + 3'-Phosphoadenylyl sulfate -> Glutaredoxin (oxidized) + 2 H+ + Adenosine 3',5'-bisphosphate + Sulfite | cytosol | 1.8.4.8 | MAJGOJGM_05980 or MAJGOJGM_06732 | -
Serine O-acetyltransferase | Acetyl-CoA + L-Serine <-> O-Acetyl-L-serine + CoA | cytosol | 2.3.1.30 | MAJGOJGM_00581 | -

Genes: MAJGOJGM_04856, MAJGOJGM_05246, MAJGOJGM_03614, MAJGOJGM_03615, MAJGOJGM_01247, MAJGOJGM_04039, MAJGOJGM_04665, MAJGOJGM_01445, MAJGOJGM_02944, MAJGOJGM_05398, MAJGOJGM_05245, MAJGOJGM_06605, MAJGOJGM_06700, MAJGOJGM_01023, MAJGOJGM_04994, MAJGOJGM_00582, MAJGOJGM_03637, MAJGOJGM_00354, MAJGOJGM_01386, MAJGOJGM_03695, MAJGOJGM_03805, MAJGOJGM_04759, MAJGOJGM_05980, MAJGOJGM_06732, MAJGOJGM_00581, MAJGOJGM_02290